Alanine, aspartate and glutamate metabolism in Ligilactobacillus salivarius
Subsystem of Lactobacillus salivarius strain KLA002 (Tjmoutinho/Lactobacillus), a genome-scale metabolic model of Ligilactobacillus salivarius. It holds 11 reactions and 15 genes.
The model file names no subsystems; reactions are grouped by the subsystem or pathway that their identifiers have in BiGG, VMH, KEGG or MetaCyc, so a group may be only a fragment of its pathway.

- H2O + NADP + 4-Oxobutanoate => NADPH + Succinate + 2 H+ in the cytosol. Succinate-semialdehyde:NADP+ oxidoreductase (EC 1.2.1.16, 1.2.1.79), encoded by 1624__SBML_DOTTSBML_DOT__peg_._129.
- H2O + N-Acetyl-L-aspartate <=> Acetate + L-Aspartate in the cytosol. N-Acetyl-L-aspartate amidohydrolase (EC 3.5.1.15), encoded by 1624__SBML_DOTTSBML_DOT__peg_._1167.
- ATP + NH3 + L-Aspartate => PPi + AMP + 2 H+ + L-Asparagine in the cytosol. L-Aspartate:ammonia ligase (AMP-forming) (EC 6.3.1.1, 6.3.5.4), encoded by 1624__SBML_DOTTSBML_DOT__peg_._1967.
- H2O + L-Asparagine => NH3 + L-Aspartate in the cytosol. L-Asparagine amidohydrolase (EC 3.5.1.1, 3.5.1.38), encoded by 1624__SBML_DOTTSBML_DOT__peg_._592 or 1624__SBML_DOTTSBML_DOT__peg_._861.
- 2-Oxoglutarate + L-Aspartate <=> L-Glutamate + Oxaloacetate in the cytosol. L-Aspartate:2-oxoglutarate aminotransferase (EC 2.6.1.1), encoded by 1624__SBML_DOTTSBML_DOT__peg_._1532 or 1624__SBML_DOTTSBML_DOT__peg_._263 or 1624__SBML_DOTTSBML_DOT__peg_._55.
- ATP + NH3 + L-Glutamate => ADP + Phosphate + L-Glutamine + H+ in the cytosol. L-Glutamate:ammonia ligase (ADP-forming) (EC 6.3.1.2), encoded by 1624__SBML_DOTTSBML_DOT__peg_._45.
- H2O + NADP + L-Glutamate <=> NADPH + NH3 + 2-Oxoglutarate + H+ in the cytosol. L-Glutamate:NADP+ oxidoreductase (deaminating) (EC 1.4.1.3, 1.4.1.4), encoded by 1624__SBML_DOTTSBML_DOT__peg_._128.
- ATP + L-Aspartate + Citrulline <=> PPi + AMP + 2 H+ + L-Argininosuccinate in the cytosol. L-Citrulline:L-aspartate ligase (AMP-forming) (EC 6.3.4.5), encoded by 1624__SBML_DOTTSBML_DOT__peg_._1718 or 1624__SBML_DOTTSBML_DOT__peg_._60.
- L-Argininosuccinate <=> L-Arginine + Fumarate in the cytosol. 2-(Nomega-L-arginino)succinate arginine-lyase (fumarate-forming) (EC 4.3.2.1), encoded by 1624__SBML_DOTTSBML_DOT__peg_._1719 or 1624__SBML_DOTTSBML_DOT__peg_._59.
- H2O + NAD + 4-Oxobutanoate => NADH + Succinate + 2 H+ in the cytosol. Succinate-semialdehyde:NAD+ oxidoreductase (EC 1.2.1.16, 1.2.1.24), encoded by 1624__SBML_DOTTSBML_DOT__peg_._129.
- H2O + 2 ATP + CO2 + NH3 <=> 2 ADP + Phosphate + 3 H+ + Carbamoylphosphate in the cytosol. Carbon-dioxide:ammonia ligase (ADP-forming,carbamate-phosphorylating) (EC 6.3.4.16, 6.3.4.16-), encoded by 1624__SBML_DOTTSBML_DOT__peg_._1707.

Genes: 1624__SBML_DOTTSBML_DOT__peg_._129, 1624__SBML_DOTTSBML_DOT__peg_._1719, 1624__SBML_DOTTSBML_DOT__peg_._59, 1624__SBML_DOTTSBML_DOT__peg_._1167, 1624__SBML_DOTTSBML_DOT__peg_._1967, 1624__SBML_DOTTSBML_DOT__peg_._45, 1624__SBML_DOTTSBML_DOT__peg_._1707, 1624__SBML_DOTTSBML_DOT__peg_._128, 1624__SBML_DOTTSBML_DOT__peg_._1532, 1624__SBML_DOTTSBML_DOT__peg_._263, 1624__SBML_DOTTSBML_DOT__peg_._55, 1624__SBML_DOTTSBML_DOT__peg_._1718, 1624__SBML_DOTTSBML_DOT__peg_._60, 1624__SBML_DOTTSBML_DOT__peg_._592, 1624__SBML_DOTTSBML_DOT__peg_._861